One subsystem of Lactobacillus apodemi DSM 16634 = JCM 16172 (Tjmoutinho/Lactobacillus), a genome-scale metabolic model of Ligilactobacillus apodemi DSM 16634 = JCM 16172: 7 reactions and 4 genes.
The model file names no subsystems; reactions are grouped by the subsystem or pathway that their identifiers have in BiGG, VMH, KEGG or MetaCyc, so a group may be only a fragment of its pathway.

reaction | equation | compartment | EC | gene rule | PMID
N6-Acetyl-LL-2,6-diaminoheptanedioate amidohydrolase | H2O + N-acetyl-LL-2,6-diaminopimelate <=> Acetate + LL-2,6-Diaminopimelate | cytosol | 3.5.1.47 | 1423724_._4_._peg_._1143 | -
LL-2,6-Diaminoheptanedioate 2-epimerase | LL-2,6-Diaminopimelate <=> meso-2,6-Diaminopimelate | cytosol | 5.1.1.7 | 1423724_._4_._peg_._1139 | -
meso-2,6-diaminoheptanedioate carboxy-lyase (L-lysine-forming) | H+ + meso-2,6-Diaminopimelate <=> CO2 + L-Lysine | cytosol | 4.1.1.20 | 1423724_._4_._peg_._1141 | -
UDP-N-acetylmuramoyl-L-alanyl-D-glutamate:(L)-meso-2,6-diaminoheptanedioate gamma-ligase (ADP-forming) | ATP + meso-2,6-Diaminopimelate + UDP-N-acetylmuramoyl-L-alanyl-D-glutamate => ADP + Phosphate + H+ + UDP-N-acetylmuramoyl-L-alanyl-D-gamma-glutamyl-meso-2-6-diaminopimelate | cytosol | 6.3.2.13 | - | -
UDP-N-acetylmuramoyl-L-alanyl-D-glutamyl-meso-2,6-diaminoheptanedioate:D-alanyl-D-alanine ligase(ADP-forming) | ATP + Ala-Ala + UDP-N-acetylmuramoyl-L-alanyl-D-gamma-glutamyl-meso-2-6-diaminopimelate => ADP + Phosphate + H+ + UDP-N-acetylmuramoyl-L-alanyl-D-glutamyl-6-carboxy-L-lysyl-D-alanyl- D-alanine | cytosol | 6.3.2.10, 6.3.2.15 | - | -
rxn03012 | L-2-Amino-6-oxopimelate => H2O + H+ + tetrahydrodipicolinate | cytosol | 3.5.99.- | - | -
Acetyl-CoA:L-2,3,4,5-tetrahydrodipicolinate N2-acetyltransferase | H2O + Acetyl-CoA + tetrahydrodipicolinate <=> CoA + L-2-Acetamido-6-oxopimelate | cytosol | 2.3.1.89 | 1423724_._4_._peg_._1142 | -

Genes: 1423724_._4_._peg_._1142, 1423724_._4_._peg_._1139, 1423724_._4_._peg_._1143, 1423724_._4_._peg_._1141

Subsystem: Lysine biosynthesis